One subsystem of Lactobacillus salivarius strain JCM 1047 (Tjmoutinho/Lactobacillus), a genome-scale metabolic model of Ligilactobacillus salivarius: 18 reactions and 5 genes.
The model file names no subsystems; reactions are grouped by the subsystem or pathway that their identifiers have in BiGG, VMH, KEGG or MetaCyc, so a group may be only a fragment of its pathway.

reaction | equation | compartment | EC | gene rule | PMID
Dodecanoyl-[acyl-carrier protein]:malonyl-CoA C-acyltransferase(decarboxylating, oxoacyl- and enoyl-reducing) | NADH + 2 H+ + (2E)-Dodecenoyl-[acp] -> NAD + Dodecanoyl-ACP | cytosol | 1.3.1.9, 2.3.1.86 | 1624__SBML_DOT2SBML_DOT__peg_._174 | -
dodecanoyl-[acyl-carrier-protein]:malonyl-[acyl-carrier-protein] C-acyltransferase (decarboxylating) | Dodecanoyl-ACP + Malonyl-acyl-carrierprotein- -> CO2 + 3-oxotetradecanoyl-acp + ACP | cytosol | 2.3.1.179, 2.3.1.180, 2.3.1.41 | (1624__SBML_DOT2SBML_DOT__peg_._1056 or 1624__SBML_DOT2SBML_DOT__peg_._164) and 1624__SBML_DOT2SBML_DOT__peg_._168 | -
[Acyl-carrier-protein] acetyltransferase | CoA + H+ + hexadecanoyl-acp <-> Palmitoyl-CoA + ACP | cytosol | - | 1624__SBML_DOT2SBML_DOT__peg_._166 | -
Malonyl-CoA:[acyl-carrier-protein] S-malonyltransferase | H+ + Malonyl-CoA + ACP <-> CoA + Malonyl-acyl-carrierprotein- | cytosol | 2.3.1.39, 2.3.1.85, 2.3.1.86 | 1624__SBML_DOT2SBML_DOT__peg_._166 | -
butyryl-[acyl-carrier protein]:malonyl-[acyl-carrier-protein] C-acyltransferase (decarboxylating) | Butyryl-ACP + Malonyl-acyl-carrierprotein- -> CO2 + 3-Oxohexanoyl-[acp] + ACP | cytosol | 2.3.1.179, 2.3.1.180, 2.3.1.41 | (1624__SBML_DOT2SBML_DOT__peg_._1056 or 1624__SBML_DOT2SBML_DOT__peg_._164) and 1624__SBML_DOT2SBML_DOT__peg_._168 | -
acetyl-CoA:[acyl-carrier-protein] S-acetyltransferase | Acetyl-CoA + ACP <-> CoA + Acetyl-ACP | cytosol | 2.3.1.179, 2.3.1.180, 2.3.1.38 | (1624__SBML_DOT2SBML_DOT__peg_._1056 or 1624__SBML_DOT2SBML_DOT__peg_._164) and 1624__SBML_DOT2SBML_DOT__peg_._168 | -
Acyl-[acyl-carrier-protein]:malonyl-[acyl-carrier-protein] C-acyltransferase (decarboxylating) | Malonyl-acyl-carrierprotein- + Acetyl-ACP -> CO2 + Acetoacetyl-ACP + ACP | cytosol | 2.3.1.179, 2.3.1.180, 2.3.1.41 | (1624__SBML_DOT2SBML_DOT__peg_._1056 or 1624__SBML_DOT2SBML_DOT__peg_._164) and 1624__SBML_DOT2SBML_DOT__peg_._168 | -
hexanoyl-[acyl-carrier protein]:malonyl-[acyl-carrier-protein] C-acyltransferase (decarboxylating) | H+ + Hexanoyl-ACP + Malonyl-acyl-carrierprotein- -> CO2 + 3-oxooctanoyl-acp + ACP | cytosol | 2.3.1.179, 2.3.1.180, 2.3.1.41 | (1624__SBML_DOT2SBML_DOT__peg_._1056 or 1624__SBML_DOT2SBML_DOT__peg_._164) and 1624__SBML_DOT2SBML_DOT__peg_._168 | -
Decanoyl-[acyl-carrier protein]:malonyl-[acyl-carrier-protein] C-acyltransferase (decarboxylating) | Decanoyl-ACP + Malonyl-acyl-carrierprotein- -> CO2 + 3-oxododecanoyl-acp + ACP | cytosol | 2.3.1.179, 2.3.1.180, 2.3.1.41 | (1624__SBML_DOT2SBML_DOT__peg_._1056 or 1624__SBML_DOT2SBML_DOT__peg_._164) and 1624__SBML_DOT2SBML_DOT__peg_._168 | -
Tetradecanoyl-[acyl-carrier protein]:malonyl-[acyl-carrier-protein] C-acyltransferase (decarboxylating) | Myristoyl-ACP + Malonyl-acyl-carrierprotein- -> CO2 + 3-oxohexadecanoyl-acp + ACP | cytosol | 2.3.1.179, 2.3.1.180, 2.3.1.41 | (1624__SBML_DOT2SBML_DOT__peg_._1056 or 1624__SBML_DOT2SBML_DOT__peg_._164) and 1624__SBML_DOT2SBML_DOT__peg_._168 | -
Octanoyl-[acyl-carrier protein]:malonyl-[acyl-carrier-protein] C-acyltransferase (decarboxylating) | Octanoyl-ACP + Malonyl-acyl-carrierprotein- -> CO2 + 3-oxodecanoyl-acp + ACP | cytosol | 2.3.1.179, 2.3.1.180, 2.3.1.41 | (1624__SBML_DOT2SBML_DOT__peg_._1056 or 1624__SBML_DOT2SBML_DOT__peg_._164) and 1624__SBML_DOT2SBML_DOT__peg_._168 | -
Decanoyl-[acyl-carrier protein]:malonyl-CoA C-acyltransferase(decarboxylating, oxoacyl- and enoyl-reducing) | NADH + 2 H+ + (2E)-Decenoyl-[acp] -> NAD + Decanoyl-ACP | cytosol | 1.3.1.9, 2.3.1.86 | 1624__SBML_DOT2SBML_DOT__peg_._174 | -
Butyryl-[acyl-carrier protein]:malonyl-CoA C-acyltransferase(decarboxylating, oxoacyl- and enoyl-reducing) | NADH + 2 H+ + But-2-enoyl-[acyl-carrier protein] -> NAD + Butyryl-ACP | cytosol | 1.3.1.9, 2.3.1.86 | 1624__SBML_DOT2SBML_DOT__peg_._174 | -
rxn07579 | NADH + H+ + (2E)-Octadecenoyl-[acp] <-> NAD + Stearoyl-[acyl-carrier protein] | cytosol | 1.3.1.-, 1.3.1.9 | 1624__SBML_DOT2SBML_DOT__peg_._174 | -
Octanoyl-[acyl-carrier protein]:malonyl-CoA C-acyltransferase(decarboxylating, oxoacyl- and enoyl-reducing) | NADH + H+ + (2E)-Octenoyl-[acp] -> NAD + Octanoyl-ACP | cytosol | 1.3.1.9, 2.3.1.86 | 1624__SBML_DOT2SBML_DOT__peg_._174 | -
Hexadecanoyl-[acyl-carrier protein]:malonyl-CoA C-acyltransferase(decarboxylating, oxoacyl- and enoyl-reducing) | NADH + H+ + (2E)-Hexadecenoyl-[acp] -> NAD + hexadecanoyl-acp | cytosol | 1.3.1.9, 2.3.1.86 | 1624__SBML_DOT2SBML_DOT__peg_._174 | -
Tetradecanoyl-[acyl-carrier protein]:malonyl-CoA C-acyltransferase(decarboxylating, oxoacyl- and enoyl-reducing) | NADH + 2 H+ + (2E)-Tetradecenoyl-[acp] -> NAD + Myristoyl-ACP | cytosol | 1.3.1.9, 2.3.1.86 | 1624__SBML_DOT2SBML_DOT__peg_._174 | -
Hexanoyl-[acyl-carrier protein]:malonyl-CoA C-acyltransferase(decarboxylating, oxoacyl- and enoyl-reducing) | NADH + H+ + (2E)-Hexenoyl-[acp] -> NAD + Hexanoyl-ACP | cytosol | 1.3.1.9, 2.3.1.86 | 1624__SBML_DOT2SBML_DOT__peg_._174 | -

Subsystem: Fatty acid biosynthesis